One subsystem of iOSDD (erolkavvas/iEK1011_materials), a genome-scale metabolic model of Mycobacterium tuberculosis H37Rv: 15 reactions and 11 genes.

1. AGPAT160190
   10methyl stearyoyl-ACP + 1-hexadecanoyl-sn-glycerol 3-phosphate => ACP + 1,2-sn-glycerol 3-phosphate  (cytosol)
   Genes: Rv2182c or plsC [Rv2483c]

2. CDP-diacylglycerol synthetase (C16:0, C19:0)
   H+ + 1,2-sn-glycerol 3-phosphate + CTP C9H12N3O14P3 => Diphosphate + Cdp diacylglycerol (C16:0, C19:0)  (cytosol)
   Genes: cdsA [Rv2881c] or plsB2 [Rv2482c]

3. CDP diacylglycerol inositon 3-phosphatidyltransferase
   Cdp diacylglycerol (C16:0, C19:0) + Myo-Inositol => H+ + CMP C9H12N3O8P + Phosphatidyl 1D myo inositol (C16:0, C19:0)  (cytosol)
   Genes: pgsA1 [Rv2612c]

4. Glycolipid 1,6-alpha-D-mannosyltransferase
   Phosphatidyl 1D myo inositol (C16:0, C19:0) + GDP-D-mannose => H+ + GDP C10H12N5O11P2 + PIM1  (cytosol)
   Genes: pimA [Rv2610c]

5. G16MTM6
   GDP-D-mannose + PIM1 => H+ + GDP C10H12N5O11P2 + PIM2  (cytosol)
   Genes: pimB [Rv2188c]

6. G16MTM7
   GDP-D-mannose + PIM2 => H+ + GDP C10H12N5O11P2 + PIM3  (cytosol)

7. G16MTM8
   GDP-D-mannose + PIM3 => H+ + GDP C10H12N5O11P2 + PIM4  (cytosol)

8. G16MTM9
   GDP-D-mannose + PIM4 => H+ + GDP C10H12N5O11P2 + PIM5  (cytosol)
   Genes: pimE [Rv1159]

9. G16MTM10
   GDP-D-mannose + PIM5 => H+ + GDP C10H12N5O11P2 + PIM6  (cytosol)
   Genes: Rv1500

10. MANAT2
   Palmitoyl-CoA (n-C16:0CoA) + PIM2 => CoA + Acyl phosphatidylinositol mannoside di-mannose (tuberculosis)  (cytosol)
   Genes: Rv2611c

11. G16MTM4
   Acyl phosphatidylinositol mannoside di-mannose (tuberculosis) + decdman1p-tb => H+ + decd-tb + Acyl phosphatidylinositol mannoside tri-mannose (tuberculosis)  (cytosol)

12. G16MTM5
   decdman1p-tb + Acyl phosphatidylinositol mannoside tri-mannose (tuberculosis) => H+ + decd-tb + Acyl phosphatidylinositol mannoside tetra-mannose (tuberculosis)  (cytosol)

13. MANAT3
   Palmitoyl-CoA (n-C16:0CoA) + Acyl phosphatidylinositol mannoside di-mannose (tuberculosis) => CoA + Di-acyl phosphatidylinositol mannoside di-mannose (tuberculosis)  (cytosol)

14. MANAT1
   Palmitoyl-CoA (n-C16:0CoA) + PIM1 => CoA + Acyl phosphatidylinositol mannoside (tuberculosis)  (cytosol)
   Genes: Rv2611c

15. Glycolipid 16-alpha-D-mannosyltransferase
   GDP-D-mannose + Acyl phosphatidylinositol mannoside (tuberculosis) => H+ + GDP C10H12N5O11P2 + Acyl phosphatidylinositol mannoside di-mannose (tuberculosis)  (cytosol)
   Genes: mgtA [Rv0557]

Genes: Rv2182c, plsC, pgsA1, cdsA, plsB2, pimA, Rv1500, mgtA, pimB, pimE, Rv2611c

Subsystem: PIM Biosynthesis